Path2Models BMID000000141641: Nitrogen metabolism
Organism: Acholeplasma laidlawii (strain PG-8A)
4 reactions and 3 genes.
The model assigns no subsystems; reactions are grouped by the KEGG pathway of their KEGG reaction, so a group may be only a fragment of its pathway. Arrows are two-way because the pipeline did not curate directions.

- H2O + NADP(+) + L-glutamate ⇌ H(+) + NH4(+) + 2-oxoglutarate + NADPH in the intracellular. L-Glutamate:NADP+ oxidoreductase (deaminating) (EC 1.4.1.13, 1.4.1.2, 1.4.1.3, 1.4.1.4), encoded by gdhA or ACL_RS00115.
- H2O + NAD(+) + L-glutamate ⇌ H(+) + NADH(2-) + NH4(+) + 2-oxoglutarate in the intracellular. L-glutamate:NAD+ oxidoreductase (deaminating) (EC 1.4.1.2, 1.4.1.3, 1.4.1.4), encoded by gdhA or ACL_RS00115 or MetaCyc_GI40_1093_MONOMER.
- H(+) + NADH(2-) + 2-oxoglutarate + L-glutamine zwitterion ⇌ NAD(+) + 2 L-glutamate in the intracellular. L-glutamate:NAD+ oxidoreductase (transaminating) (EC 1.4.1.14), encoded by ACL_RS00115 or gdhA.
- H(+) + 2-oxoglutarate + L-glutamine zwitterion + NADPH ⇌ NADP(+) + 2 L-glutamate in the intracellular. L-Glutamate:NADP+ oxidoreductase (transaminating) (EC 1.4.1.13), encoded by ACL_RS00115 or gdhA.